Haemophilus_parainfluenzael (ChildrenGutMicrobialGEMs): Purine metabolism
Organism: an organism that the file does not name
55 reactions.

- ATP + trdrd -> H2O + trdox + dATP in the cyrosol. Ribonucleotide reductase: ATP (EC 1.17.4.2), no gene assigned.
- ATP + dADP <-> ADP + dATP in the cyrosol. ATP:nucleoside-diphosphate phosphatransferase (EC 2.7.4.6), no gene assigned.
- H+ + ATP + Sulfate <-> PPi + APS in the cyrosol. ATP:sulfate adenylyltransferase (EC 2.7.7.4), no gene assigned.
- ATP + GTP <-> AMP + Guanosine 5'-triphosphate,3'-diphosphate in the cyrosol. ATP:GTP 3'-pyrophosphotransferase (EC 2.7.6.5), no gene assigned.
- H2O + Guanosine 3',5'-bis(diphosphate) -> PPi + GDP in the cyrosol. Guanosine-3',5'-bis(diphosphate) 3'-pyrophosphohydrolase (EC 3.1.7.2), no gene assigned.
- ADP + trdrd -> H2O + trdox + dADP in the cyrosol. Ribonucleotide reductase: ADP (EC 1.17.4.1), no gene assigned.
- ATP + dAMP <-> ADP + dADP in the cyrosol. ATP:AMP phosphotransferase (EC 2.7.4.11), no gene assigned.
- H2O + dAMP -> H+ + Phosphate + Deoxyadenosine in the cyrosol. 2'-Deoxyadenosine 5'-monophosphate phosphohydrolase (EC 3.1.3.5), no gene assigned.
- H+ + Phosphate + Deoxyadenosine <-> deoxyribose-1-phosphate + Adenine in the cyrosol. Deoxyadenosine:orthophosphate ribosyltransferase (EC 2.4.2.1), no gene assigned.
- H+ + Phosphate + Adenosine <-> Adenine + Ribose 1-phosphate in the cyrosol. Adenosine:orthophosphate ribosyltransferase (EC 2.4.2.1), no gene assigned.
- Adenine + PRPP -> PPi + AMP in the cyrosol. AMP:pyrophosphate phosphoribosyltransferase (EC 2.4.2.7), no gene assigned.
- H+ + Phosphate + Xanthosine <-> Ribose 1-phosphate + XAN in the cyrosol. Xanthosine:orthophosphate ribosyltransferase (EC 2.4.2.-), no gene assigned.
- XAN + PRPP -> PPi + XMP in the cyrosol. XMP:pyrophosphate phosphoribosyltransferase (EC 2.4.2.22), no gene assigned.
- ATP + H2O + L-Glutamine + XMP -> PPi + H+ + L-Glutamate + AMP + GMP in the cyrosol. Xanthosine-5'-phosphate:L-glutamine amido-ligase (AMP-forming) (EC 6.3.5.2), no gene assigned.
- ATP + GMP <-> ADP + GDP in the cyrosol. ATP:(d)GMP phosphotransferase (EC 2.7.4.8), no gene assigned.
- H2O + GMP -> H+ + Phosphate + Guanosine in the cyrosol. Guanosine 5'-monophosphate phosphohydrolase (EC 3.1.3.5), no gene assigned.
- H+ + Phosphate + Guanosine <-> Guanine + Ribose 1-phosphate in the cyrosol. guanosine:orthophosphate ribosyltransferase (EC 2.4.2.1), no gene assigned.
- H+ + Phosphate + Deoxyguanosine <-> Guanine + deoxyribose-1-phosphate in the cyrosol. Deoxyguanosine:orthophosphate ribosyltransferase (EC 2.4.2.1), no gene assigned.
- Guanine + PRPP -> PPi + GMP in the cyrosol. GMP:pyrophosphate phosphoribosyltransferase (EC 2.4.2.22), no gene assigned.
- H+ + Phosphate + Deoxyinosine <-> deoxyribose-1-phosphate + HYXN in the cyrosol. Deoxyinosine:orthophosphate ribosyltransferase (EC 2.4.2.1), no gene assigned.
- PRPP + HYXN -> PPi + IMP in the cyrosol. IMP:pyrophosphate phosphoribosyltransferase (EC 2.4.2.8), no gene assigned.
- H2O + IMP <-> FAICAR in the cyrosol. IMP 1,2-hydrolase (decyclizing) (EC 2.1.2.3), no gene assigned.
- 10-Formyltetrahydrofolate + AICAR <-> Tetrahydrofolate + FAICAR in the cyrosol. 10-Formyltetrahydrofolate:5'-phosphoribosyl-5-amino-4- (EC 2.1.2.3), no gene assigned.
- 10-Formyltetrahydrofolate + GAR <-> H+ + Tetrahydrofolate + N-Formyl-GAR in the cyrosol. 10-Formyltetrahydrofolate:5'-phosphoribosylglycinamide (EC 2.1.2.2), no gene assigned.
- ATP + H2O + L-Glutamine + N-Formyl-GAR -> H+ + ADP + Phosphate + L-Glutamate + 5'-Phosphoribosylformylglycinamidine in the cyrosol. 5'-Phosphoribosylformylglycinamide:L-glutamine amido-ligase (EC 6.3.5.3), no gene assigned.
- ATP + 5'-Phosphoribosylformylglycinamidine <-> H+ + ADP + Phosphate + AIR in the cyrosol. 2-(Formamido)-N1-(5-phosphoribosyl)acetamidine cyclo-ligase (EC 6.3.3.1), no gene assigned.
- H2O + NAD + IMP <-> H+ + NADH + XMP in the cyrosol. IMP:NAD+ oxidoreductase (EC 1.1.1.205), no gene assigned.
- H2O + XMP -> H+ + Phosphate + Xanthosine in the cyrosol. Xanthosine 5'-phosphate phosphohydrolase (EC 3.1.3.5), no gene assigned.
- L-Aspartate + GTP + IMP -> 2 H+ + Phosphate + GDP + Adenylosuccinate in the cyrosol. IMP:L-aspartate ligase (GDP-forming) (EC 6.3.4.4), no gene assigned.
- Adenylosuccinate <-> Fumarate + AMP in the cyrosol. N6-(1,2-Dicarboxyethyl)AMP AMP-lyase (EC 4.3.2.2), no gene assigned.
- SAICAR <-> Fumarate + AICAR in the cyrosol. 1-(5'-Phosphoribosyl)-5-amino-4-(N-succinocarboxamide)-imidazole (EC 4.3.2.2), no gene assigned.
- H2O + IMP -> H+ + Phosphate + Inosine in the cyrosol. Inosine 5'-monophosphate phosphohydrolase (EC 3.1.3.5), no gene assigned.
- H+ + Phosphate + Inosine <-> Ribose 1-phosphate + HYXN in the cyrosol. inosine:orthophosphate ribosyltransferase (EC 2.4.2.1), no gene assigned.
- H2O + 2',3'-Cyclic AMP -> 3'-AMP in the cyrosol. 2',3'-Cyclic AMP 3'-nucleotidohydrolase (EC 3.1.4.16), no gene assigned.
- L-Aspartate + ATP + 5'-Phosphoribosyl-4-carboxy-5-aminoimidazole -> 2 H+ + ADP + Phosphate + SAICAR in the cyrosol. 1-(5-Phosphoribosyl)-5-amino-4-carboxyimidazole:L-aspartate ligase (EC 6.3.2.6), no gene assigned.
- H2O + AppppA -> 2 ADP in the cyrosol. P1,P4-Bis(5'-nucleosyl)-tetraphosphate nucleotidebisphosphohydrolase (EC 3.6.1.41), no gene assigned.
- ATP + IDP <-> ADP + ITP in the cyrosol. ATP:nucleoside-diphosphate phosphatransferase (EC 2.7.4.6), no gene assigned.
- H2O + 2',3'-Cyclic GMP -> Gp in the cyrosol. 2',3'-Cyclic GMP 3'-nucleotidohydrolase (EC 3.1.4.16), no gene assigned.
- trdrd + GTP -> H2O + trdox + dGTP in the cyrosol. Ribonucleotide reductase: GTP (EC 1.17.4.2), no gene assigned.
- H2O + dGTP <-> H+ + Deoxyguanosine + Triphosphate in the cyrosol. dGTP triphosphohydrolase (EC 3.1.5.1), no gene assigned.
- ATP + dGDP <-> ADP + dGTP in the cyrosol. ATP:nucleoside-diphosphate phosphatransferase (EC 2.7.4.6), no gene assigned.
- H2O + L-Glutamine + PRPP -> PPi + L-Glutamate + 5-Phosphoribosylamine in the cyrosol. 5-Phosphoribosylamine:pyrophosphate phosphoribosyltransferase (EC 2.4.2.14), no gene assigned.
- ATP + Glycine + 5-Phosphoribosylamine -> H+ + ADP + Phosphate + GAR in the cyrosol. 5-Phospho-D-ribosylamine:glycine ligase (ADP-forming) (EC 6.3.4.13), no gene assigned.
- ATP + AMP <-> 2 ADP in the cyrosol. ATP:AMP phosphotransferase (EC 2.7.4.3), no gene assigned.
- H+ + 5'-Phosphoribosyl-4-carboxy-5-aminoimidazole -> AIR + CO2 in the cyrosol. 1-(5-Phospho-D-ribosyl)-5-amino-4-imidazolecarboxylate carboxy-lyase (EC 4.1.1.21), no gene assigned.
- trdrd + GDP -> H2O + trdox + dGDP in the cyrosol. Ribonucleotide reductase: GDP (EC 1.17.4.1), no gene assigned.
- ATP + dGMP <-> ADP + dGDP in the cyrosol. ATP:(d)GMP phosphotransferase (EC 2.7.4.12), no gene assigned.
- ATP -> PPi + cAMP in the cyrosol. ATP pyrophosphate-lyase (cyclizing) (EC 4.6.1.1), no gene assigned.
- H2O + dGMP -> H+ + Phosphate + Deoxyguanosine in the cyrosol. 2'-Deoxyguanosine 5'-monophosphate phosphohydrolase (EC 3.1.3.5), no gene assigned.
- H2O + AMP -> H+ + Phosphate + Adenosine in the cyrosol. Adenosine 5'-monophosphate phosphohydrolase (EC 3.1.3.5), no gene assigned.
- ATP + GDP <-> ADP + GTP in the cyrosol. ATP:nucleoside-diphosphate phosphatransferase (EC 2.7.4.6), no gene assigned.
- 2 H+ + H2O + Urea -> CO2 + 2 NH3 in the cyrosol. Urea amidohydrolase (EC 3.5.1.5), no gene assigned.
- ATP + H2O -> H+ + ADP + Phosphate in the cyrosol. ATP phosphohydrolase (protein-secreting) (EC 3.6.1.-), encoded by unknown gene.
- H+ + 5-Hydroxy-2-oxo-4-ureido-2,5-dihydro-1H-imidazole-5-carboxylate -> CO2 + (R)-Allantoin in the cyrosol. rxn04457, encoded by unknown gene.
- H+ + 5-Hydroxy-2-oxo-4-ureido-2,5-dihydro-1H-imidazole-5-carboxylate -> CO2 + Allantoin in the cyrosol. rxn04456 (EC 4.1.1.-), encoded by unknown gene.